One subsystem of R_bromii_L263 (cumbof/muODE), a genome-scale metabolic model of an organism or community that the file does not name: 5 reactions and 3 genes.

1. Formate:tetrahydrofolate ligase (ADP-forming), EC 6.3.4.3
   ATP + Formate + Tetrahydrofolate => Phosphate + ADP + 10-Formyltetrahydrofolate  (cytosol)
   Genes: NZ_DS480316_1_76
   KEGG R00943; MetaNetX MNXR99672

2. 5,10-Methenyltetrahydrofolate 5-hydrolase(decyclizing), EC 3.5.4.9
   H2O + 5-10-Methenyltetrahydrofolate <=> H+ + 10-Formyltetrahydrofolate  (cytosol)
   Genes: NZ_DS480316_1_77
   KEGG R01655; MetaNetX MNXR101748

3. 5,10-methylenetetrahydrofolate:NADP+ oxidoreductase, EC 1.5.1.5
   NADP + 5-10-Methylenetetrahydrofolate <=> NADPH + 5-10-Methenyltetrahydrofolate  (cytosol)
   Genes: NZ_DS480316_1_77
   KEGG R01220; MetaNetX MNXR101749

4. 5-methyltetrahydrofolate:NADP+ oxidoreductase, EC 1.5.1.20
   H+ + NADPH + 5-10-Methylenetetrahydrofolate => NADP + 5-Methyltetrahydrofolate  (cytosol)
   Genes: NZ_DS480321_1_123
   KEGG R01224; MetaNetX MNXR101752

5. 5-methyltetrahydrofolate:NAD+ oxidoreductase, EC 1.5.1.20
   H+ + NADH + 5-10-Methylenetetrahydrofolate => NAD + 5-Methyltetrahydrofolate  (cytosol)
   Genes: NZ_DS480321_1_123
   KEGG R07168; MetaNetX MNXR101751

Subsystem: LWP-GS